Glyoxylate and dicarboxylate metabolism - Rickettsia endosymbiont of Culicoides impunctatus
KEGG pathway rem00630
Organism: Rickettsia endosymbiont of Culicoides impunctatus (Prokaryotes > Bacteria > Alphaproteobacteria > Rickettsia)
Projected from a reference pathway through KEGG orthologs, so not all of it need apply to this organism.
Only part of this genome's gene assignments is listed here.
Class: Metabolism > Carbohydrate metabolism

## Reactions
* Propanoyl-CoA => (S)-Methylmalonyl-CoA. ATP + Propanoyl-CoA + HCO3- <=> ADP + Orthophosphate + (S)-Methylmalonyl-CoA (R01859, EC 6.4.1.3). Catalysed by propionyl-CoA carboxylase beta subunit: LF885_00190.
* Glycine => Ammonia. Glycine + Tetrahydrofolate + NAD+ <=> 5,10-Methylenetetrahydrofolate + Ammonia + CO2 + NADH + H+ (R01221, EC 1.4.1.27). Catalysed by dihydrolipoyl dehydrogenase: lpdA (LF885_00695), lpdA (LF885_04450).
* Citrate <=> cis-Aconitate. Citrate <=> cis-Aconitate + H2O (R01325, EC 4.2.1.3). Catalysed by aconitate hydratase A / 2-methylisocitrate dehydratase: acnA (LF885_07005).
* cis-Aconitate <=> Isocitrate. Isocitrate <=> cis-Aconitate + H2O (R01900, EC 4.2.1.3). Catalysed by aconitate hydratase A / 2-methylisocitrate dehydratase: acnA.
* (S)-Malate <=> Oxaloacetate. (S)-Malate + NAD+ <=> Oxaloacetate + NADH + H+ (R00342, EC 1.1.1.37). Catalysed by malate dehydrogenase: mdh (LF885_04150).
